One subsystem of Path2Models BMID000000142443, a genome-scale metabolic model of Francisella tularensis subsp. tularensis (strain NE061598): 10 reactions and 6 genes.
The model assigns no subsystems; reactions are grouped by the KEGG pathway of their KEGG reaction, so a group may be only a fragment of its pathway. Arrows are two-way because the pipeline did not curate directions.

- D-fructofuranose 1,6-bisphosphate(4-) <-> D-glyceraldehyde 3-phosphate + glycerone phosphate in the intracellular. D-fructose-1,6-bisphosphate D-glyceraldehyde-3-phosphate-lyase (glycerone-phosphate-forming) (EC 4.1.2.13), encoded by NE061598_07575.
- glycerone phosphate <-> D-glyceraldehyde 3-phosphate in the intracellular. D-glyceraldehyde-3-phosphate aldose-ketose-isomerase (EC 5.3.1.1), encoded by NE061598_00435.
- D-glyceraldehyde + glycerone phosphate <-> D-fructofuranose 1-phosphate(2-) in the intracellular. D-Fructose 1-phosphate D-glyceraldehyde-3-phosphate-lyase (EC 4.1.2.13), encoded by NE061598_07575.
- H2O + D-fructofuranose 1,6-bisphosphate(4-) <-> beta-D-fructofuranose 6-phosphate(2-) + phosphate in the intracellular. D-Fructose-1,6-bisphosphate 1-phosphohydrolase (EC 3.1.3.11), encoded by NE061598_09175.
- H(+) + ADP + beta-D-fructofuranose 6-phosphate(2-) <-> beta-D-fructofuranose + ATP in the intracellular. ATP:D-fructose 6-phosphotransferase (EC 2.7.1.1, 2.7.1.4), encoded by NE061598_09820.
- H(+) + D-fructofuranose 1,6-bisphosphate(4-) + ADP <-> ATP + beta-D-fructofuranose 6-phosphate(2-) in the intracellular. ATP:D-fructose-6-phosphate 1-phosphotransferase (EC 2.7.1.11), encoded by NE061598_09175.
- H(+) + D-fructofuranose 1,6-bisphosphate(4-) + phosphate <-> diphosphate(3-) + beta-D-fructofuranose 6-phosphate(2-) in the intracellular. diphosphate:D-fructose-6-phosphate 1-phosphotransferase (EC 2.7.1.90), encoded by NE061598_09175.
- H(+) + GTP + alpha-D-mannose 1-phosphate(2-) <-> diphosphate(3-) + GDP-alpha-D-mannose in the intracellular. GTP:alpha-D-mannose-1-phosphate guanylyltransferase (EC 2.7.7.13), encoded by NE061598_08080.
- H(+) + GDP-alpha-D-mannose + phosphate <-> H(+) + GDP(2-) + alpha-D-mannose 1-phosphate(2-) in the intracellular. GDP:D-mannose-1-phosphate guanylyltransferase (EC 2.7.7.22), encoded by NE061598_08080.
- alpha-D-mannose 1-phosphate(2-) <-> D-mannopyranose 6-phosphate(2-) in the intracellular. D-mannose 6-phosphate 1,6-phosphomutase (EC 5.4.2.8), encoded by NE061598_08075.

Genes: NE061598_07575, NE061598_00435, NE061598_09175, NE061598_09820, NE061598_08075, NE061598_08080

Subsystem: Fructose and mannose metabolism